Glycine and Serine Metabolism in Escherichia coli str. K-12 substr. MG1655
Subsystem of Orth2011_E.coli_MetabolicNetwork (yashjonjale/iGEM-IITB), a genome-scale metabolic model of Escherichia coli str. K-12 substr. MG1655. It holds 14 reactions and 15 genes.

1. D-serine dehydrogenase (DSERDHr)
   NADP+ + D-Serine ⇌ 2-Aminomalonate semialdehyde + H+ + NADPH  (cytoplasm)
   Genes: ydfG [b1539]

2. L-serine dehydrogenase (LSERDHr), EC 1.1.1.276
   NADP+ + L-Serine ⇌ 2-Aminomalonate semialdehyde + H+ + NADPH  (cytoplasm)
   Genes: ydfG [b1539]

3. glycerate kinase (GLYCK2), EC 2.7.1.31
   ATP + (R)-Glycerate → D-Glycerate 2-phosphate + ADP + H+  (cytoplasm)
   Genes: garK [b3124]

4. N-methyltryptophan oxidase (MTRPOX), EC 1.5.3.2
   N-Methyltryptophan + H2O + O2 → Formaldehyde + Hydrogen peroxide + L-Tryptophan  (cytoplasm)
   Genes: solA [b1059]

5. phosphoglycerate dehydrogenase (PGCD), EC 1.1.1.95
   3-Phospho-D-glycerate + NAD+ → 3-Phosphohydroxypyruvate + H+ + NADH  (cytoplasm)
   Genes: serA [b2913]

6. phosphoserine transaminase (PSERT), EC 2.6.1.52
   3-Phosphohydroxypyruvate + L-Glutamate → 2-Oxoglutarate + O-Phospho-L-serine  (cytoplasm)
   Genes: serC [b0907]

7. phosphoserine phosphatase (L-serine) (PSP_L), EC 3.1.3.3
   H2O + O-Phospho-L-serine → Phosphate + L-Serine  (cytoplasm)
   Genes: serB [b4388]

8. glycine hydroxymethyltransferase, reversible (GHMT2r), EC 2.1.2.1
   L-Serine + 5,6,7,8-Tetrahydrofolate ⇌ Glycine + H2O + 5,10-Methylenetetrahydrofolate  (cytoplasm)
   Genes: glyA [b2551]

9. glycine C-acetyltransferase (GLYAT), EC 2.3.1.29
   Acetyl-CoA + Glycine ⇌ L-2-Amino-3-oxobutanoate + CoA  (cytoplasm)
   Genes: kbl [b3617]

10. L-serine deaminase (SERD_L), EC 4.3.1.17
   L-Serine → Ammonium + Pyruvate  (cytoplasm)
   Genes: tdcG [b4471] or sdaA [b1814] or sdaB [b2797] or tnaA [b3708]

11. phospho-L-serine phosphatase (periplasmic) (PSP_Lpp), EC 3.1.3.3
   H2O + O-Phospho-L-serine → Phosphate + L-Serine  (periplasm)
   Genes: aphA [b4055]

12. sarcosine oxidase (SARCOX), EC 1.5.3.1
   H2O + O2 + Sarcosine → Formaldehyde + Glycine + Hydrogen peroxide  (cytoplasm)
   Genes: solA [b1059]

13. D-serine deaminase (SERD_D), EC 4.3.1.18
   D-Serine → Ammonium + Pyruvate  (cytoplasm)
   Genes: dsdA [b2366]

14. L-threonine dehydrogenase (THRD), EC 1.1.1.103
   NAD+ + L-Threonine → L-2-Amino-3-oxobutanoate + H+ + NADH  (cytoplasm)
   Genes: tdh [b3616]

Genes: ydfG, glyA, kbl, garK, solA, serA, serC, serB, aphA, dsdA, tdcG, sdaA, sdaB, tnaA, tdh